Valine, leucine and isoleucine biosynthesis in Psychrobacter sp.
Subsystem of Psychrobacter_sp__A1_bc48__testmultiplegenomes_RAST_fbamodel_SEED_model (TheMEMOLab/SalmonMicrobialGenomeAtlas_SMGA), a genome-scale metabolic model of Psychrobacter sp.. It holds 11 reactions and 9 genes.
The model file names no subsystems; reactions are grouped by the subsystem or pathway that their identifiers have in BiGG, VMH, KEGG or MetaCyc, so a group may be only a fragment of its pathway.

1. 2 3 Dihydroxy 3 methylpentanoate NADP plus oxidoreductase isomerizing (rxn03435_c0), EC 1.1.1.86
   NADP + 2,3-Dihydroxy-3-methylvalerate <-> NADPH + H+ + (R)-3-Hydroxy-3-methyl-2-oxopentanoate  (cytosol_0)
   Genes: Psychrobacter_sp._A1_bc48__testmultiplegenomes.RAST.CDS.885

2. L-Valine:pyruvate aminotransferase (rxn00904_c0), EC 2.6.1.66
   Pyruvate + L-Valine <-> L-Alanine + 3-Methyl-2-oxobutanoate  (cytosol_0)
   Genes: Psychrobacter_sp._A1_bc48__testmultiplegenomes.RAST.CDS.146

3. acetyl CoA 3 methyl 2 oxobutanoate C acetyltransferase thioester hydrolysing carboxymethyl forming (rxn00902_c0), EC 2.3.3.13, 4.1.3.12
   H2O + Acetyl-CoA + 3-Methyl-2-oxobutanoate -> CoA + H+ + 2-Isopropylmalate  (cytosol_0)
   Genes: Psychrobacter_sp._A1_bc48__testmultiplegenomes.RAST.CDS.2021

4. 2-Isopropylmalate hydro-lyase (rxn02789_c0), EC 4.2.1.33
   2-Isopropylmalate <-> H2O + 2-Isopropylmaleate  (cytosol_0)
   Genes: Psychrobacter_sp._A1_bc48__testmultiplegenomes.RAST.CDS.1273 or (Psychrobacter_sp._A1_bc48__testmultiplegenomes.RAST.CDS.1273 and Psychrobacter_sp._A1_bc48__testmultiplegenomes.RAST.CDS.1272) or Psychrobacter_sp._A1_bc48__testmultiplegenomes.RAST.CDS.1272

5. 3-Isopropylmalate hydro-lyase (rxn02811_c0), EC 4.2.1.33
   3-Isopropylmalate <-> H2O + 2-Isopropylmaleate  (cytosol_0)
   Genes: Psychrobacter_sp._A1_bc48__testmultiplegenomes.RAST.CDS.1273 or (Psychrobacter_sp._A1_bc48__testmultiplegenomes.RAST.CDS.1272 and Psychrobacter_sp._A1_bc48__testmultiplegenomes.RAST.CDS.1273) or Psychrobacter_sp._A1_bc48__testmultiplegenomes.RAST.CDS.1272

6. 3-Isopropylmalate:NAD+ oxidoreductase (rxn03062_c0), EC 1.1.1.85
   NAD + 3-Isopropylmalate <-> NADH + H+ + 2-isopropyl-3-oxosuccinate  (cytosol_0)
   Genes: Psychrobacter_sp._A1_bc48__testmultiplegenomes.RAST.CDS.1275

7. 2-Oxo-4-methyl-3-carboxypentanoate decarboxylation (rxn01208_c0)
   H+ + 2-isopropyl-3-oxosuccinate -> CO2 + 4MOP  (cytosol_0)
   Genes: unknown gene

8. 2 3 Dihydroxy 3 methylpentanoate hydro lyase (rxn03437_c0), EC 4.2.1.9
   2,3-Dihydroxy-3-methylvalerate -> H2O + 3MOP  (cytosol_0)
   Genes: Psychrobacter_sp._A1_bc48__testmultiplegenomes.RAST.CDS.2126

9. 2R 3S 3 methylmalate NAD plus oxidoreductase (rxn00735_c0), EC 1.1.1.85
   NADH + CO2 + 2-Oxobutyrate <-> NAD + D-erythro-3-Methylmalate  (cytosol_0)
   Genes: Psychrobacter_sp._A1_bc48__testmultiplegenomes.RAST.CDS.1275

10. 2 3 Dihydroxy 3 methylbutanoate NADP plus oxidoreductase isomerizing (rxn03068_c0), EC 1.1.1.86
   NADP + 2,3-Dihydroxy-isovalerate <-> NADPH + H+ + 2-Oxo-3-hydroxyisovalerate  (cytosol_0)
   Genes: Psychrobacter_sp._A1_bc48__testmultiplegenomes.RAST.CDS.885

11. pyruvate 2 oxobutanoate acetaldehydetransferase decarboxylating (rxn08043_c0), EC 2.2.1.6
   Pyruvate + H+ + 2-Oxobutyrate -> CO2 + 2-Aceto-2-hydroxybutanoate  (cytosol_0)
   Genes: Psychrobacter_sp._A1_bc48__testmultiplegenomes.RAST.CDS.883 or Psychrobacter_sp._A1_bc48__testmultiplegenomes.RAST.CDS.884

Genes: Psychrobacter_sp._A1_bc48__testmultiplegenomes.RAST.CDS.2021, Psychrobacter_sp._A1_bc48__testmultiplegenomes.RAST.CDS.885, Psychrobacter_sp._A1_bc48__testmultiplegenomes.RAST.CDS.146, Psychrobacter_sp._A1_bc48__testmultiplegenomes.RAST.CDS.1273, Psychrobacter_sp._A1_bc48__testmultiplegenomes.RAST.CDS.1272, Psychrobacter_sp._A1_bc48__testmultiplegenomes.RAST.CDS.1275, Psychrobacter_sp._A1_bc48__testmultiplegenomes.RAST.CDS.2126, Psychrobacter_sp._A1_bc48__testmultiplegenomes.RAST.CDS.883, Psychrobacter_sp._A1_bc48__testmultiplegenomes.RAST.CDS.884